genome5 (anttonalberdi/metadeep): genome-scale metabolic model of an organism or community that the file does not name
File genome5.sbml in the GitHub repository anttonalberdi/metadeep.

The model has 997 reactions, 1220 metabolites and 525 genes. Metabolites by compartment: cytosol 1199, extracellular 21.
The model file names no subsystems; reactions are grouped by the subsystem or pathway that their identifiers have in BiGG, VMH, KEGG or MetaCyc, so a group may be only a fragment of its pathway.

Subsystems (reactions, genes):
- Reactions with no subsystem: 313, 188
- Transport: 32, 32
- superpathway of chorismate metabolism: 23, 22
- tRNA charging: 21, 21
- superpathway of purine nucleotides de novo biosynthesis II: 13, 8
- gluconeogenesis III: 12, 12
- glycolysis III (from glucose): 11, 13
- lipid IVA biosynthesis (P. gingivalis): 9, 6
- flavin biosynthesis I (bacteria and plants): 9, 7
- Purine metabolism: 8, 19
- UDP-N-acetylmuramoyl-pentapeptide biosynthesis I (meso-diaminopimelate containing): 8, 10
- methylerythritol phosphate pathway I: 8, 8
- Pyrimidine metabolism: 7, 10
- arsenite methylation (bacterial): 7, 0
- N10-formyl-tetrahydrofolate biosynthesis: 7, 6
- lipid IVA biosynthesis (Vibrio cholerae serogroup O1 El Tor): 6, 6
- adenosylcobalamin biosynthesis II (aerobic): 6, 3
- lipid IVA biosynthesis (generic): 6, 6
- lipid IVA biosynthesis: 6, 6
- lipid IVA biosynthesis (P. putida): 6, 6
- lipid IVA biosynthesis (H. pylori): 6, 6
- L-histidine degradation III: 6, 5
- molybdenum cofactor biosynthesis: 6, 2
- L-lysine biosynthesis I: 6, 6
- UMP biosynthesis II: 6, 8
- UMP biosynthesis III: 6, 7
- UMP biosynthesis I: 6, 8
- inosine-5'-phosphate biosynthesis I: 6, 5
- L-lysine fermentation to acetate and butanoate: 6, 8
- superpathway of menaquinol-8 biosynthesis II: 5, 5
- folate polyglutamylation: 5, 3
- CMP-3-deoxy-D-manno-octulosonate biosynthesis: 5, 4
- 5-aminoimidazole ribonucleotide biosynthesis I: 5, 6
- dTDP-L-rhamnose biosynthesis: 5, 5
- adenosylcobalamin salvage from cobalamin: 5, 0
- pentose phosphate pathway (non-oxidative branch): 5, 4
- Ac/N-end rule pathway: 5, 1
- GDP-mannose biosynthesis: 4, 4
- L-histidine degradation VI: 4, 0
- ppGpp biosynthesis: 4, 2
- superpathway of histidine, purine, and pyrimidine biosynthesis: 4, 5
- L-methionine biosynthesis I: 4, 1
- purine deoxyribonucleosides salvage: 4, 1
- gondoate biosynthesis (anaerobic): 4, 5
- lipid IVA biosynthesis (2,3-diamino-2,3-dideoxy-D-glucopyranose-containing): 4, 4
- CDP-diacylglycerol biosynthesis I: 4, 5
- CDP-diacylglycerol biosynthesis II: 4, 5
- pyrimidine deoxyribonucleotides de novo biosynthesis III: 4, 8
- NAD biosynthesis from 2-amino-3-carboxymuconate semialdehyde: 4, 5
- Arg/N-end rule pathway (eukaryotic): 4, 1
- coenzyme A biosynthesis I (prokaryotic): 4, 3
- superpathway of pyridoxal 5'-phosphate biosynthesis and salvage: 4, 4
- pyruvate fermentation to butanoate: 4, 4
- arsenic detoxification (yeast): 3, 0
- arsenic detoxification (mammals): 3, 0
- L-arginine degradation V (arginine deiminase pathway): 3, 1
- arsenate detoxification I (glutaredoxin): 3, 2
- queuosine biosynthesis: 3, 4
- peptidoglycan biosynthesis II (staphylococci): 3, 4
- xyloglucan degradation II (exoglucanase): 3, 3
- pyrimidine deoxyribonucleotides de novo biosynthesis II: 3, 1
- Glycine, serine and threonine metabolism: 3, 3
- gluconeogenesis I: 3, 2
- superpathway of branched chain amino acid biosynthesis: 3, 2
- glycine biosynthesis II: 3, 3
- biotin biosynthesis I: 3, 1
- superpathway of adenosylcobalamin salvage from cobinamide I: 3, 0
- lipoate biosynthesis and incorporation (yeast): 3, 1
- superpathway of purines degradation in plants: 3, 2
- L-arginine degradation VI (arginase 2 pathway): 2, 1
- pyrimidine deoxyribonucleosides degradation: 2, 2
- nucleoside and nucleotide degradation (archaea): 2, 3
- N6-L-threonylcarbamoyladenosine37-modified tRNA biosynthesis: 2, 2
- NADPH repair (prokaryotes): 2, 0
- polyisoprenoid biosynthesis (E. coli): 2, 3
- biotin-carboxyl carrier protein assembly: 2, 1
- glycogen biosynthesis I (from ADP-D-Glucose): 2, 2
- phosphopantothenate biosynthesis I: 2, 4
- photorespiration: 2, 3
- starch biosynthesis: 2, 1
- pyrimidine deoxyribonucleosides salvage: 2, 1
- peptidoglycan biosynthesis III (mycobacteria): 2, 2
- peptidoglycan biosynthesis V (beta-lactam resistance): 2, 2
- peptidoglycan biosynthesis I (meso-diaminopimelate containing): 2, 2
- glycocholate metabolism (bacteria): 2, 2
- nicotine biosynthesis: 2, 2
- O-antigen building blocks biosynthesis (E. coli): 2, 2
- superpathway of phospholipid biosynthesis I (bacteria): 2, 2
- thiamine salvage II: 2, 3
- thiazole biosynthesis II (aerobic bacteria): 2, 1
- superpathway of pyrimidine deoxyribonucleotides de novo biosynthesis (E. coli): 2, 1
- ubiquinol-7 biosynthesis (prokaryotic): 2, 2
- ubiquinol-9 biosynthesis (prokaryotic): 2, 2
- ubiquinol-10 biosynthesis (prokaryotic): 2, 2
- thiamine diphosphate biosynthesis II (Bacillus): 2, 4
- Starch and sucrose metabolism: 2, 2
- Porphyrin and chlorophyll metabolism: 2, 3
- (Kdo)2-lipid A biosynthesis I (Brucella): 2, 1
- 2-oxoglutarate decarboxylation to succinyl-CoA: 2, 1
- C4 photosynthetic carbon assimilation cycle, NADP-ME type: 2, 1
- L-cysteine biosynthesis IX (Trichomonas vaginalis): 2, 2
- L-glutamate degradation V (via hydroxyglutarate): 2, 3
- One carbon pool by folate: 2, 1
- ammonia assimilation cycle III: 2, 2
- aerobic respiration I (cytochrome c): 2, 13
- colanic acid building blocks biosynthesis: 2, 2
- mixed acid fermentation: 2, 3
- tRNA-uridine 2-thiolation (bacteria): 2, 3
- guadinomine B biosynthesis: 2, 0
- sphingolipid recycling and degradation (yeast): 2, 1
- thiazole biosynthesis I (facultative anaerobic bacteria): 2, 2
- pyruvate fermentation to propanoate I: 2, 3
- dZTP biosynthesis: 2, 2
- L-methionine biosynthesis III: 2, 2
- cobalamin salvage (eukaryotic): 2, 0
- preQ0 biosynthesis: 2, 2
- lipoate biosynthesis and incorporation III (Bacillus): 2, 2
- superpathway of fatty acid biosynthesis initiation (E. coli): 2, 2
- superoxide radicals degradation: 2, 2
- spermine and spermidine degradation I: 2, 1
- tRNA processing: 2, 1
- bryostatin biosynthesis: 2, 1
- pederin biosynthesis: 2, 1
- oxidized GTP and dGTP detoxification: 2, 0
- UTP and CTP dephosphorylation I: 2, 2
- NADH repair: 2, 0
- methyl ketone biosynthesis (engineered): 1, 0
- lincomycin A biosynthesis: 1, 0
- L-lysine biosynthesis III: 1, 0
- S-methyl-5'-thioadenosine degradation I: 1, 1
- reactive oxygen species degradation: 1, 0
- NAD phosphorylation and dephosphorylation: 1, 1
- S-(2-succinyl)-L-cysteine degradation: 1, 0
- glutathione-glutaredoxin redox reactions: 1, 0
- two-component alkanesulfonate monooxygenase: 1, 1
- superpathway of pyrimidine ribonucleosides salvage: 1, 1
- pyrimidine deoxyribonucleotide phosphorylation: 1, 1
- formaldehyde oxidation II (glutathione-dependent): 1, 0
- formaldehyde assimilation I (serine pathway): 1, 0
- Propanoate metabolism: 1, 1
- S-methyl-5'-thioadenosine degradation III: 1, 1
- glycogen biosynthesis II (from UDP-D-Glucose): 1, 1
- tRNA methylation (yeast): 1, 1
- (Kdo)2-lipid A modification (H. pylori): 1, 1
- geranylgeranyl diphosphate biosynthesis: 1, 1
- glycogen biosynthesis III (from alpha-maltose 1-phosphate): 1, 1
- (aminomethyl)phosphonate degradation: 1, 1
- benzoate degradation I (aerobic): 1, 1
- ursodeoxycholate biosynthesis (bacteria): 1, 1
- methylerythritol phosphate pathway II: 1, 1
- 2-oxobutanoate degradation II: 1, 0
- L-arginine degradation IV (arginine decarboxylase/agmatine deiminase pathway): 1, 1
- lipoprotein posttranslational modification: 1, 1
- coenzyme M biosynthesis II: 1, 1
- L-selenocysteine biosynthesis II (archaea and eukaryotes): 1, 1
- anhydromuropeptides recycling II: 1, 2
- felinine and 3-methyl-3-sulfanylbutan-1-ol biosynthesis: 1, 0
- spermidine biosynthesis II: 1, 1
- norspermidine biosynthesis: 1, 1
- glutathione-mediated detoxification II: 1, 1
- glutathione-mediated detoxification I: 1, 0
- 4-amino-2-methyl-5-diphosphomethylpyrimidine biosynthesis: 1, 1
- Rapoport-Luebering glycolytic shunt: 1, 0
- base-degraded thiamine salvage: 1, 1
- ethylene biosynthesis I (plants): 1, 1
- superpathway of coenzyme A biosynthesis I (bacteria): 1, 1
- thiamine salvage IV (yeast): 1, 1
- L-alanine degradation II (to D-lactate): 1, 1
- L-methionine degradation I (to L-homocysteine): 1, 1
- pyrimidine deoxyribonucleotides biosynthesis from CTP: 1, 1
- palmitate biosynthesis I (type I fatty acid synthase): 1, 1
- anaerobic energy metabolism (invertebrates, cytosol): 1, 1
- superpathway of L-cysteine biosynthesis (fungi): 1, 1
- superpathway of seleno-compound metabolism: 1, 1
- 5-oxo-L-proline metabolism: 1, 1
- superpathway of ubiquinol-6 biosynthesis (eukaryotic): 1, 1
- S-(6-hydroxy-4-methylhexan-4-yl)-L-cysteinylglycine degradation: 1, 1
- ATP biosynthesis: 1, 1
- ubiquinol-6 biosynthesis from 4-aminobenzoate (yeast): 1, 1
- pyrimidine ribonucleosides salvage II: 1, 1
- suberin monomers biosynthesis: 1, 1
- flavin biosynthesis II (archaea): 1, 1
- avenanthramide biosynthesis: 1, 1
- glycerol-3-phosphate shuttle: 1, 0
- D-galactose degradation I (Leloir pathway): 1, 1
- trehalose degradation VI (periplasmic): 1, 1
- superpathway of L-aspartate and L-asparagine biosynthesis: 1, 1
- (Kdo)2-lipid A biosynthesis (P. gingivalis): 1, 1
- superpathway of acetyl-CoA biosynthesis: 1, 1
- superpathway of fatty acid biosynthesis II (plant): 1, 1
- (Kdo)2-lipid A biosynthesis (H. pylori): 1, 1
- bile acids degradation: 1, 1
- Kdo-lipid A biosynthesis (Vibrio cholerae serogroup O1 El Tor): 1, 1
- (Kdo)2-lipid A biosynthesis (generic): 1, 1
- 2-oxoisovalerate decarboxylation to isobutanoyl-CoA: 1, 1
- (Kdo)2-lipid A biosynthesis I: 1, 1
- 2'-deoxy-alpha-D-ribose 1-phosphate degradation: 1, 1
- (Kdo)2-lipid A biosynthesis (P. putida): 1, 1
- pyruvate to cytochrome bd oxidase electron transfer: 1, 2
- protein N-glycosylation (Haloferax volcanii): 1, 1
- protein O-mannosylation I (yeast): 1, 1
- superpathway of L-threonine metabolism: 1, 2
- phosphopantothenate biosynthesis III (archaebacteria): 1, 2
- reductive TCA cycle I: 1, 6
- oxygenic photosynthesis: 1, 1
- glycolysis IV (plant cytosol): 1, 1
- coenzyme B/coenzyme M regeneration V (formate-dependent): 1, 3
- pentose phosphate pathway (non-oxidative branch) II: 1, 1
- L-glutamate biosynthesis IV: 1, 1
- coenzyme B/coenzyme M regeneration IV (H2-dependent): 1, 3
- coenzyme B/coenzyme M regeneration III (coenzyme F420-dependent): 1, 3
- Alanine, aspartate and glutamate metabolism: 1, 0
- L-citrulline biosynthesis: 1, 1
- superpathway of L-serine and glycine biosynthesis I: 1, 1
- trehalose biosynthesis IV: 1, 1
- coenzyme B/coenzyme M regeneration II (ferredoxin-dependent): 1, 3
- prenylated FMNH2 biosynthesis: 1, 1
- enterobacterial common antigen biosynthesis: 1, 1
- anaerobic aromatic compound degradation (Thauera aromatica): 1, 1
- Tryptophan metabolism: 1, 1
- L-tryptophan degradation II (via pyruvate): 1, 0
- L-cysteine biosynthesis I: 1, 1
- UDP-alpha-D-galacturonate biosynthesis I (from UDP-D-glucuronate): 1, 1
- TCA cycle IV (2-oxoglutarate decarboxylase): 1, 2
- anaerobic energy metabolism (invertebrates, mitochondrial): 1, 2
- succinate to chytochrome c oxidase via cytochrome c6: 1, 2
- L-alanine biosynthesis III: 1, 1
- UREA CYCLE: 1, 0
- thiazole component of thiamine diphosphate biosynthesis I: 1, 1
- GABA shunt: 1, 1
- ethylmalonyl-CoA pathway: 1, 1
- superpathway of NAD biosynthesis in eukaryotes: 1, 1
- S-methyl-5-thio-alpha-D-ribose 1-phosphate degradation II: 1, 1
- L-lysine biosynthesis VI: 1, 1
- fatty acid beta-oxidation I: 1, 1
- beta-alanine biosynthesis II: 1, 1
- L-homoserine biosynthesis: 1, 1
- valproate beta-oxidation: 1, 1
- methylgallate degradation: 1, 3
- superpathway of L-arginine, putrescine, and 4-aminobutanoate degradation: 1, 1
- purine nucleobases degradation I (anaerobic): 1, 1
- hydrogen oxidation III (anaerobic, NADP): 1, 4
- NAD salvage pathway II (PNC IV cycle): 1, 1
- L-asparagine degradation I: 1, 1
- cis-zeatin biosynthesis: 1, 1
- L-glutamate biosynthesis III: 1, 1
- erythro-tetrahydrobiopterin biosynthesis I: 1, 1
- thiamine diphosphate biosynthesis I (E. coli): 1, 2
- glycine betaine degradation I: 1, 0
- superpathway of acetate utilization and formation: 1, 1
- L-alanine biosynthesis I: 1, 1
- L-threonine degradation I: 1, 2
- acetyl-CoA fermentation to butanoate II: 1, 1
- superpathway of guanine and guanosine salvage: 1, 1
- adenine and adenosine salvage III: 1, 1
- Lysine degradation: 1, 2
- L-alanine degradation IV: 1, 1
- acetoacetate degradation (to acetyl CoA): 1, 2
- Calvin-Benson-Bassham cycle: 1, 1
- sucrose degradation V (sucrose alpha-glucosidase): 1, 1
- gallate degradation III (anaerobic): 1, 2
- succinate to plastoquinol oxidase: 1, 0
- protein SAMPylation and SAMP-mediated thiolation: 1, 3
- 3-oxoadipate degradation: 1, 2
- 4-methylcatechol degradation (ortho cleavage): 1, 2
- lipoate biosynthesis and incorporation I: 1, 1
- ketolysis: 1, 2
- tetrahydromethanopterin biosynthesis: 1, 1
- menaquinol-4 biosynthesis II: 1, 1
- bacterial bioluminescence: 1, 0
- superpathway NAD/NADP-NADH/NADPH interconversion (yeast): 1, 1
- ethanol degradation IV: 1, 1
- nicotine degradation I (pyridine pathway): 1, 1
- L-asparagine degradation II: 1, 1
- putrescine degradation III: 1, 1
- pyrimidine nucleobases salvage I: 1, 1
- menaquinol-13 biosynthesis: 1, 1
- superpathway of coenzyme A biosynthesis III (mammals): 1, 1
- superpathway of menaquinol-9 biosynthesis: 1, 1
- superpathway of sulfide oxidation (Acidithiobacillus ferrooxidans): 1, 0
- menaquinol-7 biosynthesis: 1, 1
- sulfide oxidation III (persulfide dioxygenase): 1, 0
- menaquinol-10 biosynthesis: 1, 1
- demethylmenaquinol-4 biosynthesis: 1, 1
- fructosyllysine and glucosyllysine metabolism: 1, 0
- menaquinol-11 biosynthesis: 1, 1
- menaquinol-12 biosynthesis: 1, 1
- superpathway of menaquinol-6 biosynthesis I: 1, 1
- Pyruvate metabolism: 1, 0
- tetrahydrofolate biosynthesis II: 1, 1
- L-cysteine biosynthesis II (tRNA-dependent): 1, 1
- mycobactin biosynthesis: 1, 1
- Nicotinate and nicotinamide metabolism: 1, 2
- pyridine nucleotide cycling (plants): 1, 2
- purine nucleotides degradation II (aerobic): 1, 2
- L-arginine biosynthesis I (via L-ornithine): 1, 1
- pyrimidine ribonucleosides salvage I: 1, 2
- aminopropanol phosphate biosynthesis II: 1, 0
- ethylene biosynthesis III (microbes): 1, 0
- L-lysine biosynthesis IV: 1, 1
- thioredoxin pathway: 1, 1
- Glycolysis / Gluconeogenesis: 1, 0
- thiamine diphosphate biosynthesis III (Staphylococcus): 1, 1
- alliin metabolism: 1, 0
- 5'-deoxyadenosine degradation II: 1, 1
- superpathway of methylglyoxal degradation: 1, 1
- S-adenosyl-L-methionine cycle I: 1, 1